One subsystem of PstKB (ampinzonv/PstKB), a genome-scale metabolic model of an organism or community that the file does not name: 10 reactions and 1 gene.
The model file names no subsystems; reactions are grouped by the subsystem or pathway that their identifiers have in BiGG, VMH, KEGG or MetaCyc, so a group may be only a fragment of its pathway.

reaction | equation | compartment | EC | gene rule | PMID
1-(5-phospho-D-ribosyl)-ATP:diphosphate phospho-alpha-D-ribosyl-transferase_d0 | ATP + PRPP -> PPi + H+ + Phosphoribosyl-ATP | d0 | 2.4.2.17 | - | -
Phosphoribosyl-ATP pyrophosphohydrolase | H2O + Phosphoribosyl-ATP -> PPi + 2 H+ + Phosphoribosyl-AMP | d0 | 3.6.1.31 | - | -
1-(5-phospho-D-ribosyl)-AMP 1,6-hydrolase | H2O + Phosphoribosyl-AMP <-> phosphoribosylformiminoaicar-phosphate | d0 | 3.5.4.19 | - | -
N-(5'-Phospho-D-ribosylformimino)-5-amino-1- (5''-phospho-D-ribosyl)-4-imidazolecarboxamide ketol-isomerase_d0 | H+ + phosphoribosylformiminoaicar-phosphate <-> phosphoribulosylformimino-AICAR-phosphate | d0 | 5.3.1.16 | - | -
Imidazole-glycerol-3-phosphate synthase | L-Glutamine + phosphoribulosylformimino-AICAR-phosphate -> 2 H+ + L-Glutamate + D-erythro-imidazol-glycerol-phosphate + AICAR | d0 | 4.3.2.10, 2.4.2.-, 4.1.3.- | - | -
5-Amino-2-oxopentanoate:2-oxoglutarate aminotransferase | 2-Oxoglutarate + L-histidinol-phosphate <-> L-Glutamate + imidazole acetol-phosphate | d0 | 2.6.1.9 | - | -
D-erythro-1-(Imidazol-4-yl)glycerol 3-phosphate hydro-lyase | D-erythro-imidazol-glycerol-phosphate -> H2O + imidazole acetol-phosphate | d0 | 4.2.1.19 | G_LOC102580346 [LOC102580346] | -
L-histidinol phosphate phosphatase_d0 | H2O + L-histidinol-phosphate <-> Phosphate + L-Histidinol | d0 | 3.1.3.15 | - | -
L-Histidinol:NAD+ oxidoreductase | NAD + L-Histidinol <-> H+ + NADH + L-Histidinal | d0 | 1.1.1.23 | - | -
L-Histidinal:NAD+ oxidoreductase | H2O + NAD + L-Histidinal <-> 2 H+ + NADH + L-Histidine | d0 | 1.1.1.23 | - | -

Subsystem: Histidine metabolism